Phenylpropanoid biosynthesis in [Clostridium] asparagiforme DSM 15981
Subsystem of 518636.100 (emmamglass/ProbioticsAndWomensHealth), a genome-scale metabolic model of [Clostridium] asparagiforme DSM 15981. It holds 4 reactions and 7 genes.
The model file names no subsystems; reactions are grouped by the subsystem or pathway that their identifiers have in BiGG, VMH, KEGG or MetaCyc, so a group may be only a fragment of its pathway.
Gene identifiers with a prefix, such as cbol:CGC65_05820, appear to be sequence matches in KEGG and can belong to other species.

1. Beta-D-Glucosyl-2-Coumarinate Glucohydrolase (rxn33569_c), EC 3.2.1.21
   beta-D-Glucosyl-2-coumarinate + H2O <=> 2-Coumarinate + beta-D-Glucose  (cytosol)
   Genes: cbol:CGC65_05820 or now:GBF35_11770 or noa:BKM31_32915 or lacy:A4V08_36015

2. S-Adenosyl-L-Methionine:Caffeoyl-Coa 3-O-Methyltransferase (rxn33703_c), EC 2.1.1.104
   5-Hydroxyferuloyl-CoA + S-Adenosyl-L-methionine <=> Sinapoyl-CoA + S-Adenosyl-homocysteine + H+  (cytosol)
   Genes: bce:BC4378

3. phenylacrylic acid decarboxylase (rxn02118_c), EC 4.1.1.-
   4-Coumarate + H+ => 4-Vinylphenol + CO2  (cytosol)
   Genes: pfac:PFJ30894_01606 or lacy:A4V08_07365

4. rxn02415 (rxn02415_c), EC 4.1.1.-
   Caffeate + H+ => 3,4-Dihydroxystyrene + CO2  (cytosol)
   Genes: pfac:PFJ30894_01606 or lacy:A4V08_07365